TBepi3256Balanced (celawson87/reverseEcology): Phosphate metabolism|Glycerolipid and Glycerophospholipid Metabolism in Bacteria
Organism: an organism or community that the file does not name
16 reactions and 1 gene.

- 1-anteisoheptadecanoyl-sn-glycerol 3-phosphate + fa12coa -> 1,2-dianteisoheptadecanoyl-sn-glycerol 3-phosphate + CoA in the cytoplasm. anteisoheptadecanoyl-1-acylglycerol-3-phosphate O-acyltransferase (EC 2.3.1.51), encoded by kb|g.236059.CDS.97.
- 1-isohexadecanoyl-sn-glycerol 3-phosphate + fa6coa -> CoA + 1,2-diisohexadecanoyl-sn-glycerol 3-phosphate in the cytoplasm. isohexadecanoyl-1-acylglycerol-3-phosphate O-acyltransferase (EC 2.3.1.51), encoded by kb|g.236059.CDS.97.
- 1-octadec-11-enoyl-sn-glycerol 3-phosphate + Octadecenoyl-ACP -> ACP + 1,2-dioctadec-11-enoyl-sn-glycerol 3-phosphate in the cytoplasm. 1-octadec-7-enoyl-sn-glycerol 3-phosphate O-acyltransferase (n-C18:1) (EC 2.3.1.51), encoded by kb|g.236059.CDS.97.
- 1-tetradecanoyl-sn-glycerol 3-phosphate + Myristoyl-CoA -> CoA + 1,2-ditetradecanoyl-sn-glycerol 3-phosphate in the cytoplasm. myristoyl-1-acylglycerol-3-phosphate O-acyltransferase (EC 2.3.1.51), encoded by kb|g.236059.CDS.97.
- Dodecanoyl-ACP + 1-dodecanoyl-sn-glycerol 3-phosphate -> ACP + 1,2-didodecanoyl-sn-glycerol 3-phosphate in the cytoplasm. 1-tetradecanoyl-sn-glycerol 3-phosphate O-acyltransferase (n-C12:0) (EC 2.3.1.51), encoded by kb|g.236059.CDS.97.
- fa11coa + 1-isoheptadecanoyl-sn-glycerol 3-phosphate -> CoA + 1,2-diisoheptadecanoyl-sn-glycerol 3-phosphate in the cytoplasm. isoheptadecanoyl-1-acylglycerol-3-phosphate O-acyltransferase (EC 2.3.1.51), encoded by kb|g.236059.CDS.97.
- 1-hexadecanoyl-sn-glycerol 3-phosphate + Palmitoyl-CoA -> CoA + 1,2-dihexadecanoyl-sn-glycerol 3-phosphate in the cytoplasm. palmitoyl-1-acylglycerol-3-phosphate O-acyltransferase (EC 2.3.1.51), encoded by kb|g.236059.CDS.97.
- fa4coa + 1-anteisopentadecanoyl-sn-glycerol 3-phosphate -> CoA + 1,2-dianteisopentadecanoyl-sn-glycerol 3-phosphate in the cytoplasm. anteisopentadecanoyl-1-acylglycerol-3-phosphate O-acyltransferase (EC 2.3.1.51), encoded by kb|g.236059.CDS.97.
- 1-hexadecanoyl-sn-glycerol 3-phosphate + Palmitoyl-ACP -> ACP + 1,2-dihexadecanoyl-sn-glycerol 3-phosphate in the cytoplasm. 1-hexadecanoyl-sn-glycerol 3-phosphate O-acyltransferase (n-C16:0) (EC 2.3.1.51), encoded by kb|g.236059.CDS.97.
- fa3coa + 1-isopentadecanoyl-sn-glycerol 3-phosphate -> CoA + 1,2-diisopentadecanoyl-sn-glycerol 3-phosphate in the cytoplasm. isopentadecanoyl-1-acylglycerol-3-phosphate O-acyltransferase (EC 2.3.1.51), encoded by kb|g.236059.CDS.97.
- Hexadecenoyl-ACP + 1-hexadec-9-enoyl-sn-glycerol 3-phosphate -> ACP + 1,2-dihexadec-9-enoyl-sn-glycerol 3-phosphate in the cytoplasm. 1-hexadec-7-enoyl-sn-glycerol 3-phosphate O-acyltransferase (n-C16:1) (EC 2.3.1.51), encoded by kb|g.236059.CDS.97.
- Octadecanoyl-ACP + 1-octadecanoyl-sn-glycerol 3-phosphate -> ACP + 1,2-dioctadecanoyl-sn-glycerol 3-phosphate in the cytoplasm. 1-octadecanoyl-sn-glycerol 3-phosphate O-acyltransferase (n-C18:0) (EC 2.3.1.51), encoded by kb|g.236059.CDS.97.
- Tetradecenoyl-ACP + 1-tetradec-7-enoyl-sn-glycerol 3-phosphate -> ACP + 1,2-ditetradec-7-enoyl-sn-glycerol 3-phosphate in the cytoplasm. 1-tetradec-7-enoyl-sn-glycerol 3-phosphate O-acyltransferase (n-C14:1) (EC 2.3.1.51), encoded by kb|g.236059.CDS.97.
- fa1coa + 1-isotetradecanoyl-sn-glycerol 3-phosphate -> CoA + 1,2-diisotetradecanoyl-sn-glycerol 3-phosphate in the cytoplasm. isotetradecanoyl-1-acylglycerol-3-phosphate O-acyltransferase (EC 2.3.1.51), encoded by kb|g.236059.CDS.97.
- 1-tetradecanoyl-sn-glycerol 3-phosphate + Myristoyl-ACP -> ACP + 1,2-ditetradecanoyl-sn-glycerol 3-phosphate in the cytoplasm. 1-tetradecanoyl-sn-glycerol 3-phosphate O-acyltransferase (n-C14:0) (EC 2.3.1.51), encoded by kb|g.236059.CDS.97.
- 1-octadecanoyl-sn-glycerol 3-phosphate + strcoa -> CoA + 1,2-dioctadecanoyl-sn-glycerol 3-phosphate in the cytoplasm. stearoyl-1-acylglycerol-3-phosphate O-acyltransferase (EC 2.3.1.51), encoded by kb|g.236059.CDS.97.